One subsystem of B_wexlerae (DriesClose/Validation-PaRMMoSaHN), a genome-scale metabolic model of an organism or community that the file does not name: 5 reactions and 3 genes.

1. L-quinate:NAD+ 3-oxidoreductase, EC 1.1.1.282
   NAD + Quinate <=> H+ + NADH + 5-Dehydroquinate  (cytosol)
   Genes: KMAKEL_15335 or KMAKEL_21555

2. 3-Dehydroquinate hydro-lyase, EC 4.2.1.10
   5-Dehydroquinate => H2O + 3-Dehydroshikimate  (cytosol)
   Genes: KMAKEL_21560

3. Shikimate:NADP+ 3-oxidoreductase, EC 1.1.1.282
   NADP + Shikimate <=> H+ + NADPH + 3-Dehydroshikimate  (cytosol)
   Genes: KMAKEL_15335 or KMAKEL_21555

4. shikimate:NAD+ 3-oxidoreductase, EC 1.1.1.282
   NAD + Shikimate <=> H+ + NADH + 3-Dehydroshikimate  (cytosol)
   Genes: KMAKEL_15335 or KMAKEL_21555

5. L-quinate:NADP+ 3-oxidoreductase, EC 1.1.1.282
   NADP + Quinate <=> H+ + NADPH + 5-Dehydroquinate  (cytosol)
   Genes: KMAKEL_15335 or KMAKEL_21555

Subsystem: quinate degradation II